One subsystem of iCTH665 (maranasgroup/iCTH669), a genome-scale metabolic model of an organism or community that the file does not name: 56 reactions and 82 genes.
The model file names no subsystems; reactions are grouped by the subsystem or pathway that their identifiers have in BiGG, VMH, KEGG or MetaCyc, so a group may be only a fragment of its pathway.

1. H2s transport (diffusion)
   H2S_c [cytosol] <=> H2S_e [extracellular space]

2. meso-Butanediol transport via passive diffusion
   S S 2 3 Butanediol c [cytosol] <=> S S 2 3 Butanediol e [extracellular space]

3. (R,R)-Butanediol transport via passive diffusion
   BDOH_c [cytosol] <=> BDOH_e [extracellular space]

4. Pyroglutamate transport via passive diffusion
   5 Oxoproline c [cytosol] <=> 5 Oxoproline e [extracellular space]

5. inorganic phosphate transporter
   Phosphate_e [extracellular space] => Phosphate_c [cytosol]
   Genes: GenBank_phosphate_transporter_Clo1313_0551

6. L alanine reversible transport via abc system
   ATP_c [cytosol] + H2O_c [cytosol] + L Alanine e [extracellular space] <=> L Alanine c [cytosol] + H plus c [cytosol] + Phosphate_c [cytosol] + ADP_c [cytosol]
   Genes: GenBank_spermidine/putrescine_ABC_transporter_ATPase_subunit_Clo1313_1472 or GenBank_binding__protein__dependent_transport_systems_inner_membrane_component_Clo1313_1473 or GenBank_binding__protein__dependent_transport_systems_inner_membrane_component_Clo1313_1474

7. L glutamate transport via ABC system, EC 3.6.3.21
   ATP_c [cytosol] + H2O_c [cytosol] + L Glutamate e [extracellular space] <=> ADP_c [cytosol] + H plus c [cytosol] + L Glutamate c [cytosol] + Phosphate_c [cytosol]
   Genes: GenBank_polar_amino_acid_ABC_transporter,_inner_membrane_subunit_Clo1313_0794 or GenBank_polar_amino_acid_ABC_transporter,_inner_membrane_subunit_Clo1313_2953 or GenBank_ABC_transporter_related_protein_Clo1313_0795 or GenBank_ABC_transporter_related_protein_Clo1313_2954

8. L glutamine transport via ABC system, EC 3.6.3.21
   L Glutamine e [extracellular space] + ATP_c [cytosol] + H2O_c [cytosol] <=> L Glutamine c [cytosol] + Phosphate_c [cytosol] + ADP_c [cytosol] + H plus c [cytosol]
   Genes: GenBank_urea_ABC_transporter,_ATP__binding_protein_UrtD_Clo1313_2494 or GenBank_ABC_transporter_related_protein_Clo1313_0833 or GenBank_urea_ABC_transporter,_ATP__binding_protein_UrtE_Clo1313_2493

9. L leucinereversible transport via abc system
   ATP_c [cytosol] + H2O_c [cytosol] + L Leucine e [extracellular space] <=> Phosphate_c [cytosol] + ADP_c [cytosol] + H plus c [cytosol] + L Leucine c [cytosol]
   Genes: GenBank_inner__membrane_translocator_Clo1313_0079 or GenBank_inner__membrane_translocator_Clo1313_2347 or GenBank_ABC_transporter_related_protein_Clo1313_2472

10. L phenylalanine reversible transport via abc system
   ATP_c [cytosol] + H2O_c [cytosol] + L Phenylalanine e [extracellular space] <=> Phosphate_c [cytosol] + ADP_c [cytosol] + H plus c [cytosol] + L Phenylalanine c [cytosol]
   Genes: GenBank_polar_amino_acid_ABC_transporter,_inner_membrane_subunit_Clo1313_0794 or GenBank_ABC_transporter_related_protein_Clo1313_0795 or GenBank_polar_amino_acid_ABC_transporter,_inner_membrane_subunit_Clo1313_2953

11. L proline ABC type transporter
   ATP_c [cytosol] + H2O_c [cytosol] + L Proline e [extracellular space] <=> Phosphate_c [cytosol] + ADP_c [cytosol] + H plus c [cytosol] + L Proline c [cytosol]
   Genes: GenBank_spermidine/putrescine_ABC_transporter_ATPase_subunit_Clo1313_1472 or GenBank_binding__protein__dependent_transport_systems_inner_membrane_component_Clo1313_1473 or GenBank_binding__protein__dependent_transport_systems_inner_membrane_component_Clo1313_1474

12. Formate transport in via abc system
   ATP_c [cytosol] + H2O_c [cytosol] + Formate_e [extracellular space] <=> Phosphate_c [cytosol] + ADP_c [cytosol] + H plus c [cytosol] + Formate_c [cytosol]

13. L-lactate transport via abc type transporter
   ATP_c [cytosol] + H2O_c [cytosol] + L Lactate e [extracellular space] <=> Phosphate_c [cytosol] + ADP_c [cytosol] + H plus c [cytosol] + L Lactate c [cytosol]

14. Pyruvate transport via abc-type transporter
   ATP_c [cytosol] + H2O_c [cytosol] + Pyruvate_e [extracellular space] <=> Phosphate_c [cytosol] + ADP_c [cytosol] + H plus c [cytosol] + Pyruvate_c [cytosol]

15. D malate transport via abc system
   ATP_c [cytosol] + H2O_c [cytosol] + L Malate e [extracellular space] <=> Phosphate_c [cytosol] + ADP_c [cytosol] + H plus c [cytosol] + L Malate c [cytosol]

16. Fumarate reversible transport via abc system
   ATP_c [cytosol] + H2O_c [cytosol] + Fumarate_e [extracellular space] <=> Phosphate_c [cytosol] + ADP_c [cytosol] + H plus c [cytosol] + Fumarate_c [cytosol]

17. Ribose transport via abc system, EC 7.5.2.7
   ATP_c [cytosol] + H2O_c [cytosol] + Ribose_e [extracellular space] <=> ADP_c [cytosol] + H plus c [cytosol] + Ribose_c [cytosol] + Phosphate_c [cytosol]
   Genes: GenBank_ABC_transporter_related_protein_Clo1313_0078 or GenBank_ABC_transporter_related_protein_Clo1313_1830

18. polar amino acid transport system via abc system (valine), EC 7.4.2.1
   ATP_c [cytosol] + H2O_c [cytosol] + L Valine e [extracellular space] <=> ADP_c [cytosol] + H plus c [cytosol] + L Valine c [cytosol] + Phosphate_c [cytosol]
   Genes: GenBank_ABC_transporter_related_protein_Clo1313_0795 or GenBank_ABC_transporter_related_protein_Clo1313_2954

19. polar amino acid transport system via abc system (aspartate), EC 7.4.2.1
   ATP_c [cytosol] + H2O_c [cytosol] + L Aspartate e [extracellular space] <=> ADP_c [cytosol] + H plus c [cytosol] + L Aspartate c [cytosol] + Phosphate_c [cytosol]
   Genes: GenBank_ABC_transporter_related_protein_Clo1313_0795 or GenBank_ABC_transporter_related_protein_Clo1313_2954

20. polar amino acid transport system via abc system (isoleucine), EC 7.4.2.1
   ATP_c [cytosol] + H2O_c [cytosol] + L Isoleucine e [extracellular space] <=> ADP_c [cytosol] + H plus c [cytosol] + L Isoleucine c [cytosol] + Phosphate_c [cytosol]
   Genes: GenBank_ABC_transporter_related_protein_Clo1313_0795 or GenBank_ABC_transporter_related_protein_Clo1313_2954

21. spermidine/putrescine transport system via abc system (spermidine), EC 7.6.2.11
   ATP_c [cytosol] + H2O_c [cytosol] + Spermidine_e [extracellular space] <=> ADP_c [cytosol] + H plus c [cytosol] + Spermidine_c [cytosol] + Phosphate_c [cytosol]
   Genes: GenBank_spermidine/putrescine_ABC_transporter_ATPase_subunit_Clo1313_1472

22. spermidine/putrescine transport system via abc system (putrescine), EC 7.6.2.11
   ATP_c [cytosol] + H2O_c [cytosol] + Putrescine_e [extracellular space] <=> ADP_c [cytosol] + H plus c [cytosol] + Putrescine_c [cytosol] + Phosphate_c [cytosol]
   Genes: GenBank_spermidine/putrescine_ABC_transporter_ATPase_subunit_Clo1313_1472

23. d-methionine transport system via abc system, EC 7.6.2.11
   ATP_c [cytosol] + H2O_c [cytosol] + D Methionine e [extracellular space] <=> ADP_c [cytosol] + H plus c [cytosol] + D Methionine c [cytosol] + Phosphate_c [cytosol]
   Genes: GenBank_spermidine/putrescine_ABC_transporter_ATPase_subunit_Clo1313_1472

24. cobalamin transport system via abc system, EC 7.6.2.8
   ATP_c [cytosol] + H2O_c [cytosol] + adenosylcobalamine aka vitain b12 aka coenzyme b12 aka Cobamamide [extracellular space] <=> ADP_c [cytosol] + H plus c [cytosol] + adenosylcobalamine aka vitain b12 aka coenzyme b12 [cytosol] + Phosphate_c [cytosol]
   Genes: GenBank_ABC_transporter_related_protein_Clo1313_2426
   MetaNetX MNXR81564

25. arginine/lysine/histidine transporter system via abc system (histidine), EC 7.4.2.1
   ATP_c [cytosol] + H2O_c [cytosol] + L Histidine e [extracellular space] <=> ADP_c [cytosol] + H plus c [cytosol] + L Histidine c [cytosol] + Phosphate_c [cytosol]
   Genes: GenBank_ABC_transporter_related_protein_Clo1313_0795 or GenBank_ABC_transporter_related_protein_Clo1313_2954

26. general nucleoside transporter system via abc system (adenosine)
   ATP_c [cytosol] + H2O_c [cytosol] + Adenine_e [extracellular space] <=> ADP_c [cytosol] + H plus c [cytosol] + Adenine_c [cytosol] + Phosphate_c [cytosol]
   Genes: GenBank_ABC_transporter_related_protein_Clo1313_2345 and GenBank_inner__membrane_translocator_Clo1313_2346 and GenBank_inner__membrane_translocator_Clo1313_2347

27. general nucleoside transporter system via abc system (cytidine)
   ATP_c [cytosol] + H2O_c [cytosol] + Cytidine_e [extracellular space] <=> ADP_c [cytosol] + H plus c [cytosol] + Cytidine_c [cytosol] + Phosphate_c [cytosol]
   Genes: GenBank_ABC_transporter_related_protein_Clo1313_2345 and GenBank_inner__membrane_translocator_Clo1313_2346 and GenBank_inner__membrane_translocator_Clo1313_2347

28. general nucleoside transporter system via abc system (uridine)
   ATP_c [cytosol] + H2O_c [cytosol] + Uridine_e [extracellular space] <=> ADP_c [cytosol] + H plus c [cytosol] + Uridine_c [cytosol] + Phosphate_c [cytosol]
   Genes: GenBank_ABC_transporter_related_protein_Clo1313_2345 and GenBank_inner__membrane_translocator_Clo1313_2346 and GenBank_inner__membrane_translocator_Clo1313_2347

29. general nucleoside transporter system via abc system (guanosine)
   ATP_c [cytosol] + H2O_c [cytosol] + Guanosine_e [extracellular space] <=> ADP_c [cytosol] + H plus c [cytosol] + Guanosine_c [cytosol] + Phosphate_c [cytosol]
   Genes: GenBank_ABC_transporter_related_protein_Clo1313_2345 and GenBank_inner__membrane_translocator_Clo1313_2346 and GenBank_inner__membrane_translocator_Clo1313_2347

30. general nucleoside transporter system via abc system (thymidine)
   ATP_c [cytosol] + H2O_c [cytosol] + Thymidine_e [extracellular space] <=> ADP_c [cytosol] + H plus c [cytosol] + Thymidine_c [cytosol] + Phosphate_c [cytosol]
   Genes: GenBank_ABC_transporter_related_protein_Clo1313_2345 and GenBank_inner__membrane_translocator_Clo1313_2346 and GenBank_inner__membrane_translocator_Clo1313_2347

31. Acetate reversible transport via abc system
   ADP_c [cytosol] + H plus c [cytosol] + Acetate_c [cytosol] + Phosphate_c [cytosol] => ATP_c [cytosol] + H2O_c [cytosol] + Acetate_e [extracellular space]

32. Ammonia uptake via abc system
   ATP_c [cytosol] + H2O_c [cytosol] + NH3_e [extracellular space] => ADP_c [cytosol] + H plus c [cytosol] + NH3_c [cytosol] + Phosphate_c [cytosol]
   Genes: GenBank_glycoside_hydrolase_family_9_Clo1313_1396

33. Energy coupling factor transporter for thiamine
   Thiamin_e [extracellular space] + ATP_c [cytosol] + H2O_c [cytosol] <=> ADP_c [cytosol] + H plus c [cytosol] + Phosphate_c [cytosol] + Thiamin_c [cytosol]
   Genes: GenBank_cobalt_transport_protein_Clo1313_0488 and (GenBank_hypothetical_protein_Clo1313_0530 or GenBank_methyl__accepting_chemotaxis_sensory_transducer_Clo1313_0707 or GenBank_transcriptional_repressor,_CopY_family_Clo1313_2485) and (GenBank_Cobalt_ATP__binding_cassette__like_protein_Clo1313_0476 or GenBank_ABC_transporter_related_protein_Clo1313_0487)

34. Energy coupling factor transporter for niacin
   Niacin_e [extracellular space] + ATP_c [cytosol] + H2O_c [cytosol] <=> ADP_c [cytosol] + H plus c [cytosol] + Phosphate_c [cytosol] + Niacin_c [cytosol]
   Genes: GenBank_cobalt_transport_protein_Clo1313_0488 and (GenBank_hypothetical_protein_Clo1313_0530 or GenBank_methyl__accepting_chemotaxis_sensory_transducer_Clo1313_0707 or GenBank_transcriptional_repressor,_CopY_family_Clo1313_2485) and (GenBank_Cobalt_ATP__binding_cassette__like_protein_Clo1313_0476 or GenBank_ABC_transporter_related_protein_Clo1313_0487)

35. Energy coupling factor transporter for pantothenate
   R-pantothenate [extracellular space] + ATP_c [cytosol] + H2O_c [cytosol] <=> ADP_c [cytosol] + H plus c [cytosol] + Phosphate_c [cytosol] + R-pantothenate [cytosol]
   Genes: GenBank_cobalt_transport_protein_Clo1313_0488 and (GenBank_hypothetical_protein_Clo1313_0530 or GenBank_methyl__accepting_chemotaxis_sensory_transducer_Clo1313_0707 or GenBank_transcriptional_repressor,_CopY_family_Clo1313_2485) and (GenBank_Cobalt_ATP__binding_cassette__like_protein_Clo1313_0476 or GenBank_ABC_transporter_related_protein_Clo1313_0487)

36. Energy coupling factor transporter for riboflavin
   Riboflavin_e [extracellular space] + ATP_c [cytosol] + H2O_c [cytosol] <=> ADP_c [cytosol] + H plus c [cytosol] + Phosphate_c [cytosol] + Riboflavin_c [cytosol]
   Genes: GenBank_cobalt_transport_protein_Clo1313_0488 and (GenBank_hypothetical_protein_Clo1313_0530 or GenBank_methyl__accepting_chemotaxis_sensory_transducer_Clo1313_0707 or GenBank_transcriptional_repressor,_CopY_family_Clo1313_2485) and (GenBank_Cobalt_ATP__binding_cassette__like_protein_Clo1313_0476 or GenBank_ABC_transporter_related_protein_Clo1313_0487)

37. (FeFe)-hydrogenase, ferredoxin dependent, membrane-bound, EC 1.12.7.2, 1.12.99.-
   2 Reducedferredoxin_c [cytosol] + 3 H plus c [cytosol] => 2 Oxidizedferredoxin_c [cytosol] + hydrogen gas [cytosol] + H plus e [extracellular space]
   Genes: GenBank_hydrogenase_expression/formation_protein_HypE_Clo1313_0564 or GenBank_hydrogenase_expression/formation_protein_HypD_Clo1313_0565 or GenBank_hydrogenase_assembly_chaperone_hypC/hupF_Clo1313_0566 or GenBank_NiFe_hydrogenase_maturation_protein_HypF_Clo1313_0567 or GenBank_hydrogenase_accessory_protein_HypB_Clo1313_0568 or GenBank_hydrogenase_expression/synthesis_HypA_Clo1313_0569 or GenBank_4Fe__4S_ferredoxin_iron__sulfur_binding_domain__containing_protein_Clo1313_0570 or GenBank_NADH__ubiquinone_oxidoreductase_chain_49kDa_Clo1313_0571 or GenBank_ech_hydrogenase,_subunit_EchD,_putative_Clo1313_0572 or GenBank_NADH_ubiquinone_oxidoreductase_20_kDa_subunit_Clo1313_0573 or GenBank_respiratory__chain_NADH_dehydrogenase_subunit_1_Clo1313_0574 or GenBank_NADH/Ubiquinone/plastoquinone_complex_I_Clo1313_0575 or GenBank_hydrogenase,_Fe__only_Clo1313_1881 or GenBank_hydrogenase,_Fe__only_Clo1313_1791
   KEGG R00019

38. Ferredoxin:NAD oxidoreductase (membrane bound), EC 1.18.1.3
   2 Reducedferredoxin_c [cytosol] + 2 H plus c [cytosol] + NAD_c [cytosol] <=> 2 Oxidizedferredoxin_c [cytosol] + H plus e [extracellular space] + NADH_c [cytosol]
   Genes: GenBank_electron_transport_complex,_RnfABCDGE_type,_C_subunit_Clo1313_0061 or GenBank_electron_transport_complex,_RnfABCDGE_type,_D_subunit_Clo1313_0062 or GenBank_electron_transport_complex,_RnfABCDGE_type,_G_subunit_Clo1313_0063 or GenBank_electron_transport_complex,_RnfABCDGE_type,_E_subunit_Clo1313_0064 or GenBank_electron_transport_complex,_RnfABCDGE_type,_A_subunit_Clo1313_0065 or GenBank_electron_transport_complex,_RnfABCDGE_type,_B_subunit_Clo1313_0066
   KEGG R05875

39. potassium/proton antiport
   K plus e [extracellular space] + H plus c [cytosol] <=> K plus c [cytosol] + H plus e [extracellular space]
   Genes: GenBank_sodium/hydrogen_exchanger_Clo1313_0346
   MetaNetX MNXR100939

40. Hydrogen transport
   hydrogen gas [cytosol] <=> H2_e [extracellular space]

41. Oligo-cellulose (2) transport via ABC system
   ATP_c [cytosol] + CELB_e [extracellular space] + H2O_c [cytosol] => ADP_c [cytosol] + CELB_c [cytosol] + H plus c [cytosol] + Phosphate_c [cytosol]
   Genes: GenBank_binding__protein__dependent_transport_systems_inner_membrane_component_Clo1313_1196 or GenBank_extracellular_solute__binding_protein_family_1_Clo1313_2786 or GenBank_ABC_transporter_related_protein_Clo1313_2554 or GenBank_hypothetical_protein_Clo1313_0077 or GenBank_periplasmic_binding_protein/LacI_transcriptional_regulator_Clo1313_1828

42. Oligo-cellulose (3) transport via ABC system
   ATP_c [cytosol] + Cellotriose_e [extracellular space] + H2O_c [cytosol] => ADP_c [cytosol] + Cellotriose_c [cytosol] + H plus c [cytosol] + Phosphate_c [cytosol]
   Genes: GenBank_binding__protein__dependent_transport_systems_inner_membrane_component_Clo1313_1196 or GenBank_periplasmic_binding_protein/LacI_transcriptional_regulator_Clo1313_1828 or GenBank_hypothetical_protein_Clo1313_0077 or GenBank_extracellular_solute__binding_protein_family_1_Clo1313_2786 or GenBank_extracellular_solute__binding_protein_family_1_Clo1313_1194

43. Oligo-cellulose (4) transport via ABC system
   ATP_c [cytosol] + Cellotetraose_e [extracellular space] + H2O_c [cytosol] => ADP_c [cytosol] + Cellotetraose_c [cytosol] + H plus c [cytosol] + Phosphate_c [cytosol]
   Genes: GenBank_binding__protein__dependent_transport_systems_inner_membrane_component_Clo1313_1196 or GenBank_hypothetical_protein_Clo1313_0077 or GenBank_extracellular_solute__binding_protein_family_1_Clo1313_2786 or GenBank_extracellular_solute__binding_protein_family_1_Clo1313_1194

44. Oligo-cellulose (5) transport via ABC system
   ATP_c [cytosol] + Cellopentaose_e [extracellular space] + H2O_c [cytosol] => ADP_c [cytosol] + Cellopentaose_c [cytosol] + H plus c [cytosol] + Phosphate_c [cytosol]
   Genes: GenBank_binding__protein__dependent_transport_systems_inner_membrane_component_Clo1313_1196 or GenBank_hypothetical_protein_Clo1313_0077 or GenBank_extracellular_solute__binding_protein_family_1_Clo1313_2786 or GenBank_extracellular_solute__binding_protein_family_1_Clo1313_1194

45. Oligo-cellulose (6) transport via ABC system
   ATP_c [cytosol] + Cellohexaose_e [extracellular space] + H2O_c [cytosol] => ADP_c [cytosol] + Cellohexaose_c [cytosol] + H plus c [cytosol] + Phosphate_c [cytosol]
   Genes: GenBank_binding__protein__dependent_transport_systems_inner_membrane_component_Clo1313_1196 or GenBank_hypothetical_protein_Clo1313_0077 or GenBank_extracellular_solute__binding_protein_family_1_Clo1313_2786 or GenBank_extracellular_solute__binding_protein_family_1_Clo1313_1194

46. Urea transport via ABC system
   ATP_c [cytosol] + H2O_c [cytosol] + Urea_e [extracellular space] => ADP_c [cytosol] + H plus c [cytosol] + Phosphate_c [cytosol] + Urea_c [cytosol]
   Genes: GenBank_urea_ABC_transporter,_permease_protein_UrtC_Clo1313_2495 or GenBank_urea_ABC_transporter,_ATP__binding_protein_UrtD_Clo1313_2494 or GenBank_urea_ABC_transporter,_urea_binding_protein_Clo1313_2497 or GenBank_urea_ABC_transporter,_permease_protein_UrtB_Clo1313_2496 or GenBank_urea_ABC_transporter,_ATP__binding_protein_UrtE_Clo1313_2493

47. Magnesium transport via ABC system, EC 3.6.3.2
   ATP_c [cytosol] + H2O_c [cytosol] + Mg_e [extracellular space] => ADP_c [cytosol] + H plus c [cytosol] + Mg_c [cytosol] + Phosphate_c [cytosol]
   Genes: GenBank_NLPA_lipoprotein_Clo1313_2321 or GenBank_Mg2_transporter_protein_CorA_family_protein_Clo1313_2888 or GenBank_amino_acid_adenylation_domain_protein_Clo1313_2577 or GenBank_extracellular_solute__binding_protein_family_3_Clo1313_0391 or GenBank_magnesium_transporter_Clo1313_2610

48. Sulfate transport via ABC system, EC 3.6.3.25
   ATP_c [cytosol] + H2O_c [cytosol] + Sulfate_e [extracellular space] => ADP_c [cytosol] + H plus c [cytosol] + Phosphate_c [cytosol] + Sulfate_c [cytosol]
   Genes: GenBank_spermidine/putrescine_ABC_transporter_ATPase_subunit_Clo1313_1472 or GenBank_ABC_transporter_related_protein_Clo1313_2338 or GenBank_extracellular_solute__binding_protein_family_3_Clo1313_2336 or GenBank_sulfate_ABC_transporter,_periplasmic_sulfate__binding_protein_Clo1313_0114 or GenBank_sulfate_ABC_transporter,_inner_membrane_subunit_CysT_Clo1313_0115 or GenBank_sulfate_ABC_transporter,_inner_membrane_subunit_CysW_Clo1313_0116 or GenBank_sulfate_ABC_transporter,_ATPase_subunit_Clo1313_0117

49. Phosphate transport via ABC system, EC 3.6.3.27
   ATP_c [cytosol] + H2O_c [cytosol] + Phosphate_e [extracellular space] => ADP_c [cytosol] + H plus c [cytosol] + 2 Phosphate_c [cytosol]
   Genes: GenBank_putative_phosphate_transport_regulator_Clo1313_0552

50. Iron (III) transport via ABC system, EC 3.6.3.30
   ATP_c [cytosol] + iron ion (3+ charge) [extracellular space] + H2O_c [cytosol] => ADP_c [cytosol] + Iron (Fe3+) [cytosol] + H plus c [cytosol] + Phosphate_c [cytosol]
   Genes: GenBank_ABC_transporter_related_protein_Clo1313_2426 or GenBank_excinuclease_ABC,_A_subunit_Clo1313_1916 or GenBank_ABC_transporter_related_protein_Clo1313_0378 or GenBank_oligopeptide/dipeptide_ABC_transporter,_ATPase_subunit_Clo1313_0511 or GenBank_ABC_transporter_related_protein_Clo1313_1689 or GenBank_ABC__3_protein_Clo1313_1688 or GenBank_sulfate_ABC_transporter,_ATPase_subunit_Clo1313_0117 or GenBank_ABC_transporter_related_protein_Clo1313_2472 or GenBank_periplasmic_solute_binding_protein_Clo1313_1690 or GenBank_ABC_transporter_related_protein_Clo1313_0833 or GenBank_Cobalt_ATP__binding_cassette__like_protein_Clo1313_0476 or GenBank_S__layer_domain__containing_protein_Clo1313_0084 or GenBank_extracellular_solute__binding_protein_family_3_Clo1313_0391

51. Sodium transport via ABC system
   ATP_c [cytosol] + H2O_c [cytosol] + Na plus e [extracellular space] => Na plus c [cytosol] + Phosphate_c [cytosol] + ADP_c [cytosol] + H plus c [cytosol]
   Genes: GenBank_ABC_transporter_transmembrane_region_Clo1313_1824 or GenBank_oligopeptide/dipeptide_ABC_transporter,_ATPase_subunit_Clo1313_0512

52. Fucose transport via ABC system
   ATP_c [cytosol] + L Fucose c [extracellular space] + H2O_c [cytosol] => ADP_c [cytosol] + L Fucose c [cytosol] + H plus c [cytosol] + Phosphate_c [cytosol]
   Genes: (GenBank_extracellular_solute__binding_protein_family_1_Clo1313_1167 or GenBank_extracellular_solute__binding_protein_family_1_Clo1313_1194 or GenBank_extracellular_solute__binding_protein_family_1_Clo1313_2786 or GenBank_extracellular_solute__binding_protein_family_1_Clo1313_2628) and (GenBank_binding__protein__dependent_transport_systems_inner_membrane_component_Clo1313_1195 or GenBank_binding__protein__dependent_transport_systems_inner_membrane_component_Clo1313_1196 or GenBank_binding__protein__dependent_transport_systems_inner_membrane_component_Clo1313_2784 or GenBank_binding__protein__dependent_transport_systems_inner_membrane_component_Clo1313_2783) and GenBank_ABC_transporter_related_protein_Clo1313_2554

53. D-Glucose transport via ABC system, EC 3.6.3.17
   ATP_c [cytosol] + D Glucose c [extracellular space] + H2O_c [cytosol] => ADP_c [cytosol] + D Glucose c [cytosol] + H plus c [cytosol] + Phosphate_c [cytosol]
   Genes: (GenBank_extracellular_solute__binding_protein_family_1_Clo1313_1167 or GenBank_extracellular_solute__binding_protein_family_1_Clo1313_1194 or GenBank_extracellular_solute__binding_protein_family_1_Clo1313_2786 or GenBank_extracellular_solute__binding_protein_family_1_Clo1313_2628) and (GenBank_binding__protein__dependent_transport_systems_inner_membrane_component_Clo1313_1195 or GenBank_binding__protein__dependent_transport_systems_inner_membrane_component_Clo1313_1196 or GenBank_binding__protein__dependent_transport_systems_inner_membrane_component_Clo1313_2784 or GenBank_binding__protein__dependent_transport_systems_inner_membrane_component_Clo1313_2783) and GenBank_ABC_transporter_related_protein_Clo1313_2554

54. Sorbitol transport via ABC system
   ATP_c [cytosol] + H2O_c [cytosol] + Sorbitol_c [extracellular space] => ADP_c [cytosol] + H plus c [cytosol] + Phosphate_c [cytosol] + Sorbitol_c [cytosol]
   Genes: (GenBank_extracellular_solute__binding_protein_family_1_Clo1313_1167 or GenBank_extracellular_solute__binding_protein_family_1_Clo1313_1194 or GenBank_extracellular_solute__binding_protein_family_1_Clo1313_2786 or GenBank_extracellular_solute__binding_protein_family_1_Clo1313_2628) and (GenBank_binding__protein__dependent_transport_systems_inner_membrane_component_Clo1313_1195 or GenBank_binding__protein__dependent_transport_systems_inner_membrane_component_Clo1313_1196 or GenBank_binding__protein__dependent_transport_systems_inner_membrane_component_Clo1313_2784 or GenBank_binding__protein__dependent_transport_systems_inner_membrane_component_Clo1313_2783) and GenBank_ABC_transporter_related_protein_Clo1313_2554

55. Fructose transport via ABC system, EC 7.5.2.-
   ATP_c [cytosol] + D Fructose c [extracellular space] + H2O_c [cytosol] => ADP_c [cytosol] + D Fructose c [cytosol] + H plus c [cytosol] + Phosphate_c [cytosol]
   Genes: (GenBank_extracellular_solute__binding_protein_family_1_Clo1313_1167 or GenBank_extracellular_solute__binding_protein_family_1_Clo1313_1194 or GenBank_extracellular_solute__binding_protein_family_1_Clo1313_2786 or GenBank_extracellular_solute__binding_protein_family_1_Clo1313_2628) and (GenBank_binding__protein__dependent_transport_systems_inner_membrane_component_Clo1313_1195 or GenBank_binding__protein__dependent_transport_systems_inner_membrane_component_Clo1313_1196 or GenBank_binding__protein__dependent_transport_systems_inner_membrane_component_Clo1313_2784 or GenBank_binding__protein__dependent_transport_systems_inner_membrane_component_Clo1313_2783) and GenBank_ABC_transporter_related_protein_Clo1313_2554

56. Acetate diffusion
   Acetate_c [cytosol] => Acetate_e [extracellular space]

Genes: GenBank_hydrogenase_expression/formation_protein_HypE_Clo1313_0564, GenBank_hydrogenase_expression/formation_protein_HypD_Clo1313_0565, GenBank_hydrogenase_assembly_chaperone_hypC/hupF_Clo1313_0566, GenBank_NiFe_hydrogenase_maturation_protein_HypF_Clo1313_0567, GenBank_hydrogenase_accessory_protein_HypB_Clo1313_0568, GenBank_hydrogenase_expression/synthesis_HypA_Clo1313_0569, GenBank_4Fe__4S_ferredoxin_iron__sulfur_binding_domain__containing_protein_Clo1313_0570, GenBank_NADH__ubiquinone_oxidoreductase_chain_49kDa_Clo1313_0571, GenBank_ech_hydrogenase,_subunit_EchD,_putative_Clo1313_0572, GenBank_NADH_ubiquinone_oxidoreductase_20_kDa_subunit_Clo1313_0573, GenBank_respiratory__chain_NADH_dehydrogenase_subunit_1_Clo1313_0574, GenBank_NADH/Ubiquinone/plastoquinone_complex_I_Clo1313_0575, GenBank_hydrogenase,_Fe__only_Clo1313_1881, GenBank_hydrogenase,_Fe__only_Clo1313_1791, GenBank_electron_transport_complex,_RnfABCDGE_type,_C_subunit_Clo1313_0061, GenBank_electron_transport_complex,_RnfABCDGE_type,_D_subunit_Clo1313_0062, GenBank_electron_transport_complex,_RnfABCDGE_type,_G_subunit_Clo1313_0063, GenBank_electron_transport_complex,_RnfABCDGE_type,_E_subunit_Clo1313_0064, GenBank_electron_transport_complex,_RnfABCDGE_type,_A_subunit_Clo1313_0065, GenBank_electron_transport_complex,_RnfABCDGE_type,_B_subunit_Clo1313_0066, GenBank_glycoside_hydrolase_family_9_Clo1313_1396, GenBank_binding__protein__dependent_transport_systems_inner_membrane_component_Clo1313_1196, GenBank_extracellular_solute__binding_protein_family_1_Clo1313_2786, GenBank_ABC_transporter_related_protein_Clo1313_2554, GenBank_hypothetical_protein_Clo1313_0077, GenBank_periplasmic_binding_protein/LacI_transcriptional_regulator_Clo1313_1828, GenBank_extracellular_solute__binding_protein_family_1_Clo1313_1194, GenBank_urea_ABC_transporter,_permease_protein_UrtC_Clo1313_2495, GenBank_urea_ABC_transporter,_ATP__binding_protein_UrtD_Clo1313_2494, GenBank_urea_ABC_transporter,_urea_binding_protein_Clo1313_2497, GenBank_urea_ABC_transporter,_permease_protein_UrtB_Clo1313_2496, GenBank_urea_ABC_transporter,_ATP__binding_protein_UrtE_Clo1313_2493, GenBank_NLPA_lipoprotein_Clo1313_2321, GenBank_Mg2_transporter_protein_CorA_family_protein_Clo1313_2888, GenBank_amino_acid_adenylation_domain_protein_Clo1313_2577, GenBank_extracellular_solute__binding_protein_family_3_Clo1313_0391, GenBank_magnesium_transporter_Clo1313_2610, GenBank_spermidine/putrescine_ABC_transporter_ATPase_subunit_Clo1313_1472, GenBank_ABC_transporter_related_protein_Clo1313_2338, GenBank_extracellular_solute__binding_protein_family_3_Clo1313_2336, GenBank_sulfate_ABC_transporter,_periplasmic_sulfate__binding_protein_Clo1313_0114, GenBank_sulfate_ABC_transporter,_inner_membrane_subunit_CysT_Clo1313_0115, GenBank_sulfate_ABC_transporter,_inner_membrane_subunit_CysW_Clo1313_0116, GenBank_sulfate_ABC_transporter,_ATPase_subunit_Clo1313_0117, GenBank_putative_phosphate_transport_regulator_Clo1313_0552, GenBank_ABC_transporter_related_protein_Clo1313_2426, GenBank_excinuclease_ABC,_A_subunit_Clo1313_1916, GenBank_ABC_transporter_related_protein_Clo1313_0378, GenBank_oligopeptide/dipeptide_ABC_transporter,_ATPase_subunit_Clo1313_0511, GenBank_ABC_transporter_related_protein_Clo1313_1689, GenBank_ABC__3_protein_Clo1313_1688, GenBank_ABC_transporter_related_protein_Clo1313_2472, GenBank_periplasmic_solute_binding_protein_Clo1313_1690, GenBank_ABC_transporter_related_protein_Clo1313_0833, GenBank_Cobalt_ATP__binding_cassette__like_protein_Clo1313_0476, GenBank_S__layer_domain__containing_protein_Clo1313_0084, GenBank_binding__protein__dependent_transport_systems_inner_membrane_component_Clo1313_1473, GenBank_binding__protein__dependent_transport_systems_inner_membrane_component_Clo1313_1474, GenBank_polar_amino_acid_ABC_transporter,_inner_membrane_subunit_Clo1313_0794, GenBank_polar_amino_acid_ABC_transporter,_inner_membrane_subunit_Clo1313_2953, GenBank_ABC_transporter_related_protein_Clo1313_0795, GenBank_ABC_transporter_related_protein_Clo1313_2954, GenBank_inner__membrane_translocator_Clo1313_0079, GenBank_inner__membrane_translocator_Clo1313_2347, GenBank_ABC_transporter_transmembrane_region_Clo1313_1824, GenBank_oligopeptide/dipeptide_ABC_transporter,_ATPase_subunit_Clo1313_0512, GenBank_phosphate_transporter_Clo1313_0551, GenBank_extracellular_solute__binding_protein_family_1_Clo1313_1167, GenBank_extracellular_solute__binding_protein_family_1_Clo1313_2628, GenBank_binding__protein__dependent_transport_systems_inner_membrane_component_Clo1313_1195, GenBank_binding__protein__dependent_transport_systems_inner_membrane_component_Clo1313_2784, GenBank_binding__protein__dependent_transport_systems_inner_membrane_component_Clo1313_2783, GenBank_ABC_transporter_related_protein_Clo1313_0078, GenBank_ABC_transporter_related_protein_Clo1313_1830, GenBank_ABC_transporter_related_protein_Clo1313_2345, GenBank_inner__membrane_translocator_Clo1313_2346, GenBank_cobalt_transport_protein_Clo1313_0488, GenBank_hypothetical_protein_Clo1313_0530, GenBank_methyl__accepting_chemotaxis_sensory_transducer_Clo1313_0707, GenBank_transcriptional_repressor,_CopY_family_Clo1313_2485, GenBank_ABC_transporter_related_protein_Clo1313_0487, GenBank_sodium/hydrogen_exchanger_Clo1313_0346

Subsystem: Transport